RNA polymerase - Lacinutrix sp. WUR7
KEGG pathway lacw03020
Organism: Lacinutrix sp. WUR7 (Prokaryotes > Bacteria > Bacteroidota > Lacinutrix)
Derived from the reference map by orthology, which does not show that the pathway is active here.
Only part of this genome's gene assignments is listed here.
Class: Genetic Information Processing > Transcription

## Genes
FG167_01800: DNA-directed RNA polymerase subunit alpha [K03040; EC 2.7.7.6]
rpoB (FG167_10265): DNA-directed RNA polymerase subunit beta [K03043; EC 2.7.7.6]
rpoC (FG167_10270): DNA-directed RNA polymerase subunit beta' [K03046; EC 2.7.7.6]
